Streptomycin biosynthesis in Tropheryma whipplei TW08/27
Subsystem of 218496.4 (emmamglass/reconstructor), a genome-scale metabolic model of Tropheryma whipplei TW08/27. It holds 5 reactions and 6 genes.
The model file names no subsystems; reactions are grouped by the subsystem or pathway that their identifiers have in BiGG, VMH, KEGG or MetaCyc, so a group may be only a fragment of its pathway.
Identifiers like xyl:ET495_09035 are KEGG genes, often of other species, which seem to stand in for this genome's matching genes.

reaction | equation | compartment | EC | gene rule | PMID
rxn33715_c: Dttp:Alpha-D-Glucose-1-Phosphate Thymidylyltransferase | Glucose-1-phosphate + TTP <-> PPi + dTDPglucose | cytosol | 2.7.7.24 | xyl:ET495_09035 or twh:TWT_032 | -
rxn33182_c: Dtdp-Glucose 4,6-Dehydratase | dTDPglucose -> dTDP-4-oxo-6-deoxy-D-glucose + H2O | cytosol | 4.2.1.46 | twh:TWT_030 | -
rxn02000_c: dTDP-4-dehydro-6-deoxy-D-glucose 3,5-epimerase | dTDP-4-oxo-6-deoxy-D-glucose <-> dTDP-4-oxo-L-rhamnose | cytosol | 5.1.3.13 | twh:TWT_031 | -
rxn32259_c: Dtdp-4-Dehydrorhamnose Reductase | dTDP-4-oxo-L-rhamnose + NADPH + H+ <-> dTDP-rhamnose + NADP | cytosol | 1.1.1.133 | twh:TWT_029 | -
rxn34232_c: Hexokinase | ATP + D-Glucose <-> ADP + H+ + D-glucose-6-phosphate | cytosol | 2.7.1.1, 2.7.1.2 | tws:TW558 | -

Genes: twh:TWT_030, twh:TWT_029, xyl:ET495_09035, twh:TWT_032, tws:TW558, twh:TWT_031